Chloroalkane and chloroalkene degradation in Lacticaseibacillus rhamnosus
Subsystem of Lactobacillus rhamnosus strain Lrh14 (Tjmoutinho/Lactobacillus), a genome-scale metabolic model of Lacticaseibacillus rhamnosus. It holds 3 reactions and 3 genes.
The model file names no subsystems; reactions are grouped by the subsystem or pathway that their identifiers have in BiGG, VMH, KEGG or MetaCyc, so a group may be only a fragment of its pathway.

1. trans-3-Chloro-2-propene-1-ol:NAD+ oxidoreductase, EC 1.1.1.1
   NAD + trans-3-Chloro-2-propene-1-ol <=> NADH + H+ + 3-Chloroallyl aldehyde  (cytosol)
   Genes: 47715_._167_._peg_._2671 or 47715_._167_._peg_._791

2. cis-3-Chloro-2-propene-1-ol:NAD+ oxidoreductase, EC 1.1.1.1
   NAD + cis-3-Chloro-2-propene-1-ol <=> NADH + H+ + cis-3-Chloroallyl aldehyde  (cytosol)
   Genes: 47715_._167_._peg_._2671 or 47715_._167_._peg_._791

3. dichloromethane chloride-lyase (adding H2O; chloride-hydrolysing; formaldehyde-forming), EC 4.5.1.3
   H2O + Dichloromethane <=> Formaldehyde + 2 H+ + 2 Cl-  (cytosol)
   Genes: 47715_._167_._peg_._1107

Genes: 47715_._167_._peg_._2671, 47715_._167_._peg_._791, 47715_._167_._peg_._1107